One subsystem of AGORA 1.03 Dorea formicigenerans ATCC 27755, a genome-scale metabolic model of Dorea formicigenerans ATCC 27755: 18 reactions and 12 genes.

- Dextrin + 5 H2O => 6 D-glucose in the cytosol. Maltodextrin glucosidase (dextrin), encoded by g.1356.peg.1747.
- 2 D-Glucose 1-phosphate + H+ <=> Alpha-D-Glucose 1,6-bisphosphate + D-glucose in the cytosol. D Glucose 1 phosphate D glucose 1 phosphate 6 phosphotransferase, encoded by g.1356.peg.719 or g.1356.peg.2732.
- ADP alpha-D-glucoside(2-) => ADP + Glycogen + H+ in the cytosol. glycogen synthase (ADPGlc) (EC 2.4.1.21), encoded by g.1356.peg.2634 or g.1356.peg.2672.
- Glycogen + phosphate => D-Glucose 1-phosphate in the cytosol. glycogen phosphorylase, encoded by g.1356.peg.1396 or g.1356.peg.393.
- 3-Phospho-D-glyceroyl phosphate + D-Glucose 1-phosphate => 3-Phospho-D-glycerate + Alpha-D-Glucose 1,6-bisphosphate in the cytosol. 3 phospho D glyceroyl phosphate alpha D glucose 1 phosphate 6 phosphotransferase, encoded by g.1356.peg.1481 or g.1356.peg.340.
- H2O + Isomaltose, Brachiose => 2 D-glucose in the cytosol. Isomaltose 6-alpha-D-glucanohydrolase, encoded by g.1356.peg.1747.
- H2O + Maltose 6-phosphate => D-Glucose 6-phosphate + D-glucose in the cytosol. maltose-6-phosphate hydrolase, no gene assigned.
- H2O + alpha,alpha-Trehalose 6-phosphate => D-Glucose 6-phosphate + D-glucose in the cytosol. trehalose-6-phosphate hydrolase (EC 3.2.1.122, 3.2.1.93), encoded by g.1356.peg.1484.
- Maltose + maltotriose => D-glucose + Maltotetraose in the cytosol. Amylomaltase (maltotriose) (EC 2.4.1.25), encoded by g.1356.peg.891 or g.1356.peg.291.
- Maltose + Maltotetraose => D-glucose + maltopentaose in the cytosol. Amylomaltase (maltotetraose) (EC 2.4.1.25), encoded by g.1356.peg.891 or g.1356.peg.291.
- Maltose + maltopentaose => D-glucose + Maltohexaose in the cytosol. Amylomaltase (maltopentaose) (EC 2.4.1.25), encoded by g.1356.peg.891 or g.1356.peg.291.
- Maltose + Maltohexaose => D-glucose + maltoheptaose in the cytosol. Amylomaltase (maltohexaose) (EC 2.4.1.25), encoded by g.1356.peg.291 or g.1356.peg.891.
- H2O + maltoheptaose => D-glucose + Maltohexaose in the cytosol. Maltodextrin glucosidase (maltoheptaose) (EC 3.2.1.20), encoded by g.1356.peg.1747.
- H2O + Maltohexaose => D-glucose + maltopentaose in the cytosol. Maltodextrin glucosidase (maltohexaose) (EC 3.2.1.20), encoded by g.1356.peg.1747.
- H2O + maltopentaose => D-glucose + Maltotetraose in the cytosol. Maltodextrin glucosidase (maltopentaose) (EC 3.2.1.20, 3.2.1.74), encoded by g.1356.peg.1747.
- H2O + Maltotetraose => D-glucose + maltotriose in the cytosol. Maltodextrin glucosidase (maltotetraose), encoded by g.1356.peg.1747.
- H2O + maltotriose => D-glucose + Maltose in the cytosol. Maltodextrin Glucosidase (Maltotriose) (EC 3.2.1.20), encoded by g.1356.peg.1747.
- H2O + Maltose => 2 D-glucose in the cytosol. Alpha-Glucosidase (EC 3.2.1.20), encoded by g.1356.peg.1747.

Subsystem: Starch and sucrose metabolism